# Cardiolipin Biosynthesis CL(14:0/15:1(11Z)/16:0/27:1(11Z)) (SMP0007971, PW008829)

Organism: Saccharomyces cerevisiae
Category: Metabolite Pathway / Metabolic

## Steps
1. Hydrogen Ion + Glycerone phosphate + NADPH => NADP + Glycerol 3-phosphate
2. (2E)-Hexadecenoyl-CoA + Glycerol 3-phosphate => Coenzyme A + 1-palmitoylglycerol 3-phosphate; catalysed by Glycerol-3-phosphate O-acyltransferase (GPT2, SCT1)
3. Palmityl-CoA + 1-palmitoylglycerol 3-phosphate => Coenzyme A + PA(14:0/15:1(11Z)); catalysed by oleoyl-CoA: lysophosphatidate acyltransferase (LOA1, ALE1, TGL4, SLC1, TGL5)
4. Transport: PA(14:0/15:1(11Z)) [Mitochondrial Outer Membrane] => PA(14:0/15:1(11Z)) [Inner Membrane]; transporter: Ups1/Mdm35p heterodimer (UPS1, MDM35)
5. Transport: PA(14:0/15:1(11Z)) [Endoplasmic Reticulum] => PA(14:0/15:1(11Z)) [Mitochondrial Outer Membrane]; transporter: ERMES COMPLEX (MMM1, MDM12, MDM10, MDM34)
6. Cytidine triphosphate + PA(14:0/15:1(11Z)) + Hydrogen Ion => CDP-DG(14:0/15:1(11Z)) + Pyrophosphate; catalysed by Phosphatidate cytidylyltransferase (CDS1, TAM41); EC 2.7.7.41
7. CDP-DG(14:0/15:1(11Z)) + Glycerol 3-phosphate => Cytidine monophosphate + PGP(16:0/16:0) + Hydrogen Ion; catalysed by CDP-diacylglycerol--glycerol-3-phosphate 3-phosphatidyltransferase (PGS1); EC 2.7.8.5
8. Water + PGP(16:0/16:0) => PG(16:0/16:0) + Phosphate; catalysed by Phosphatidylglycerophosphatase GEP4, mitochondrial (GEP4); EC 3.1.3.27
9. PG(16:0/16:0) + CDP-DG(16:0/27:1(11Z)) => Cytidine monophosphate + Hydrogen Ion + CL(14:0/15:1(11Z)/16:0/27:1(11Z)); catalysed by Cardiolipin synthase (CMP-forming) (CRD1); EC 2.7.8.41
10. CL(14:0/15:1(11Z)/16:0/27:1(11Z)) => CL(14:0/15:1(11Z)/16:0/27:1(11Z)) (the change is not specified)
11. CL(14:0/15:1(11Z)/16:0/27:1(11Z)) => 1-MLCL(0:0/16:0/16:0/16:0); catalysed by lipase Cldp1 (CENPK1137D_3078)
12. 1-MLCL(0:0/16:0/16:0/16:0) => 2-MLCL(16:0/16:0/16:0/0:0)
13. 2-MLCL(16:0/16:0/16:0/0:0) => 2-MLCL(16:0/16:0/16:0/0:0) (the change is not specified)
14. 2-MLCL(16:0/16:0/16:0/0:0) => CL(14:0/15:1(11Z)/16:0/27:1(11Z)); catalysed by transacylase Taz1p (CENPK1137D_1833)

## Proteins
Glycerol-3-phosphate O-acyltransferase 2 (GPT2, P36148); Glycerol-3-phosphate O-acyltransferase 1 (SCT1, P32784); acyl-CoA:lyso-phospholipid acyltransferase (ALE1, Q08548); Probable 1-acyl-sn-glycerol-3-phosphate acyltransferase (SLC1, P33333); Lipase 4 (TGL4, P36165); Lysophosphatidic acid:oleoyl-CoA acyltransferase 1 (LOA1, Q06508); Lipase 5 (TGL5, Q12043); CDP-diacylglycerol--glycerol-3-phosphate 3-phosphatidyltransferase (PGS1, P25578); Phosphatidate cytidylyltransferase, mitochondrial (TAM41, P53230); Phosphatidylglycerophosphatase GEP4, mitochondrial (GEP4, P38812); Protein UPS1, mitochondrial (UPS1, Q05776); Mitochondrial distribution and morphology protein 34 (MDM34, P53083); Phosphatidate cytidylyltransferase (CDS1, P38221); Mitochondrial distribution and morphology protein 35 (MDM35, O60200); Maintenance of mitochondrial morphology protein 1 (MMM1, P41800); Mitochondrial distribution and morphology protein 10 (MDM10, P18409); Mitochondrial distribution and morphology protein 12 (MDM12, Q92328); Cardiolipin synthase (CMP-forming) (CRD1, Q07560); lipase Cldp1 (CENPK1137D_3078, N1P9W4); transacylase Taz1p (CENPK1137D_1833, N1NWI7)

## Metabolites
(2E)-Hexadecenoyl-CoA; 1-MLCL(0:0/16:0/16:0/16:0); 1-palmitoylglycerol 3-phosphate; 2-MLCL(16:0/16:0/16:0/0:0); CDP-DG(14:0/15:1(11Z)); CDP-DG(16:0/27:1(11Z)); CL(14:0/15:1(11Z)/16:0/27:1(11Z)); Coenzyme A; Cytidine monophosphate; Cytidine triphosphate; Glycerol 3-phosphate; Glycerone phosphate; Hydrogen Ion; NADP; NADPH; PA(14:0/15:1(11Z)); PG(16:0/16:0); PGP(16:0/16:0); Palmityl-CoA; Phosphate; Pyrophosphate; Water

## Summary
The biosynthesis of cardiolipin (CL) begins in the endoplasmic reticulum. Glycerone phosphate interacts with an NADPH resulting in the release of NADP and glycerol 3-phosphate. Glycerol 3-phosphate reacts with glycerol-3-phosphate O-acyltransferase resulting in the release of 1-acyl-sn-glycerol 3-phosphate (lysophosphatidic acid or LysoPA). The resulting compound reacts with an acyl-CoA via lysophosphatidate acyltransferase, resulting in the release of a phosphatidic acid (PA or 1,2-diacyl-sn-glycerol 3-phosphate). Phosphatidic acid is transported to the mitochondrial outer membrane. Once in, it gets transported into the mitochondrial inner membrane. The phosphatidic acid reacts with cytidine triphosphate through a phosphatidate cytidyltransferase resulting in the release of a CDP-diacylglycerol (CDP-DG). The resulting compound reacts with a glycerol 3-phosphate through a CDP-diacylglycerol-glycerol-3-phosphate 3-phosphatidyltransferase resulting in the release of cytidine monophosphate and phosphatidylglycerophosphate (PGP). PGP reacts with phosphatidylglycerophosphatase GEP4 resulting in the release of phosphatidylglycerol (PG). PG reacts with a CDP-DG through a cardiolipin synthase resulting in the release of CL and cytidine monophosphate. Cardiolipin remodelling begins with the removal of an acyl chain to form 1-monolysocardiolipin (1-MLCL) via the lipase Cld1p. This is followed by the enzyme Taz1p transferring an acyl chain from a phospholipid (e.g. phosphatidylcholine) to reform cardiolipin.

## References
PMID 8196651, PMID 7961476, PMID 15210723, PMID 7476212, PMID 8789261, PMID 9169874, PMID 11544256, PMID 8196765, PMID 24374639, PMID 7608137, PMID 1332308, PMID 8972579, PMID 8203164